AGORA2 Escherichia coli KTE25: Benzoate degradation
Organism: Escherichia coli KTE25
3 reactions and 2 genes.

- Coenzyme A + 3-Oxoadipyl-CoA => Acetyl-CoA + Succinyl-CoA in the cytosol. 3-oxoadipyl-CoA thiolase (EC 2.3.1.174), no gene assigned.
- cis-1,2-dihydroxycyclohexa-3,5-diene-1-carboxylate + Nicotinamide adenine dinucleotide => Catechol + Carbon dioxide + proton + Nicotinamide adenine dinucleotide - reduced in the cytosol. 1,2-dihydrodihydroxybenzoate dehydrogenase (EC 1.3.1.25), encoded by WP_001524258.1.
- Benzoylformate + proton <=> Benzaldehyde + Carbon dioxide in the cytosol. benzoylformate carboxy-lyase, encoded by WEI_RS0124350.

Genes: WP_001524258.1, WEI_RS0124350